Transport [c, e] in Saccharomyces cerevisiae S288C
Subsystem of The Consensus Genome-Scale Metabolic Model of Yeast (hongzhonglu/digital_cell_course), a genome-scale metabolic model of Saccharomyces cerevisiae S288C. It holds 192 reactions and 80 genes.

- (R,R)-2,3-butanediol [cytoplasm] ⇌ (R,R)-2,3-butanediol [extracellular]. (R,R)-butanediol transport, no gene assigned. PMID 10938079.
- 2-methylbutyl acetate [cytoplasm] → 2-methylbutyl acetate [extracellular]. 2-methylbutyl transport, no gene assigned. PMID 10653746.
- gamma-aminobutyrate [extracellular] + H+ [extracellular] → gamma-aminobutyrate [cytoplasm] + H+ [cytoplasm]. 4-aminobutyrate transport, encoded by UGA4 or PUT4.
- 5-formyltetrahydrofolic acid [extracellular] ⇌ 5-formyltetrahydrofolic acid [cytoplasm]. 5-formyltetrahydrofolic acid transport, no gene assigned. PMID 8573145.
- ethyl acetate [cytoplasm] → ethyl acetate [extracellular]. acetic ester transport, no gene assigned. PMID 10653746.
- ammonium [extracellular] ⇌ ammonium [cytoplasm]. ammonia transport, encoded by ATO3 or MEP1 or MEP2 or MEP3. PMID 12966084.
- D-fructose [extracellular] → D-fructose [cytoplasm]. D-fructose transport, encoded by HXT15 or HXT7 or HXT6 or HXT3 or HXT13 or HXT10 or HXT4 or HXT1 or HXT5 or HXT8 or HXT9 or HXT16 or HXT2 or HXT17 or HXT11. equation curated (Issue #332)
- D-mannose [extracellular] + H+ [extracellular] → D-mannose [cytoplasm] + H+ [cytoplasm]. D-mannose transport, encoded by HXT15 or HXT7 or HXT1 or HXT6 or HXT3 or HXT13 or HXT10 or HXT5 or HXT8 or HXT9 or HXT16 or HXT17 or HXT11.
- ethanolamine [extracellular] ⇌ ethanolamine [cytoplasm]. ethanolamine transport, encoded by HNM1. PMID 15201274.
- folate [extracellular] ⇌ folate [cytoplasm]. folic acid transport, no gene assigned. PMID 15215118.
- D-glucose [extracellular] → D-glucose [cytoplasm]. glucose transport, encoded by HXT15 or MPH2 or HXT7 or HXT6 or HXT3 or STL1 or HXT13 or HXT10 or HXT4 or HXT1 or HXT5 or HXT8 or HXT9 or HXT16 or MPH3 or GAL2 or HXT2 or HXT17 or HXT11 or CIN10. PMID 10618490.
- H+ [extracellular] + L-glycine [extracellular] ⇌ H+ [cytoplasm] + L-glycine [cytoplasm]. glycine transport, encoded by AGP1 or GAP1 or TAT2 or PUT4 or DIP5. PMID 9573211.
- H+ [extracellular] + myo-inositol [extracellular] → H+ [cytoplasm] + myo-inositol [cytoplasm]. inositol transport, encoded by ITR1 or ITR2.
- iron(2+) [extracellular] → iron(2+) [cytoplasm]. iron (II) transport, encoded by FET4 or FET3. PMID 9115232.
- isoamyl acetate [cytoplasm] → isoamyl acetate [extracellular]. isoamyl acetate transport, no gene assigned. PMID 10653746.
- isobutyl acetate [cytoplasm] → isobutyl acetate [extracellular]. isobutyl acetate transport, no gene assigned. PMID 10653746.
- H+ [extracellular] + L-alanine [extracellular] ⇌ H+ [cytoplasm] + L-alanine [cytoplasm]. L-alanine transport, encoded by AGP1 or GAP1 or PUT4 or DIP5. PMID 7495881, 9489675.
- H+ [extracellular] + L-asparagine [extracellular] ⇌ H+ [cytoplasm] + L-asparagine [cytoplasm]. L-asparagine transport, encoded by AGP1 or GNP1 or GAP1 or DIP5. PMID 8660458.
- H+ [extracellular] + L-aspartate [extracellular] ⇌ H+ [cytoplasm] + L-aspartate [cytoplasm]. L-aspartate transport, encoded by AGP3 or GAP1 or DIP5.
- H+ [extracellular] + L-cysteine [extracellular] ⇌ H+ [cytoplasm] + L-cysteine [cytoplasm]. L-cystine transport, encoded by BAP2 or TAT1 or AGP1 or BAP3 or GNP1 or GAP1 or TAT2. PMID 9573211.
- H+ [extracellular] + L-glutamate [extracellular] ⇌ H+ [cytoplasm] + L-glutamate [cytoplasm]. L-glutamate transport, encoded by AGP1 or AGP3 or GAP1 or DIP5.
- H+ [extracellular] + L-glutamine [extracellular] ⇌ H+ [cytoplasm] + L-glutamine [cytoplasm]. L-glutamine transport, encoded by AGP1 or GNP1 or GAP1 or DIP5.
- H+ [extracellular] + L-histidine [extracellular] ⇌ H+ [cytoplasm] + L-histidine [cytoplasm]. L-histidine transport, encoded by TAT1 or HIP1 or GAP1.
- H+ [extracellular] + L-isoleucine [extracellular] ⇌ H+ [cytoplasm] + L-isoleucine [cytoplasm]. L-isoleucine transport, encoded by BAP2 or TAT1 or AGP1 or BAP3 or GAP1.
- H+ [extracellular] + L-leucine [extracellular] ⇌ H+ [cytoplasm] + L-leucine [cytoplasm]. L-leucine transport, encoded by BAP2 or TAT1 or AGP1 or BAP3 or GNP1 or GAP1.
- H+ [extracellular] + L-methionine [extracellular] ⇌ H+ [cytoplasm] + L-methionine [cytoplasm]. L-methionine transport, encoded by BAP2 or AGP1 or BAP3 or GNP1 or MUP1 or MUP3 or GAP1.
- H+ [extracellular] + L-phenylalanine [extracellular] ⇌ H+ [cytoplasm] + L-phenylalanine [cytoplasm]. L-phenylalanine transport, encoded by BAP2 or AGP1 or BAP3 or GAP1 or TAT2.
- H+ [extracellular] + L-proline [extracellular] ⇌ H+ [cytoplasm] + L-proline [cytoplasm]. L-proline transport, encoded by GAP1 or PUT4.
- H+ [extracellular] + L-serine [extracellular] ⇌ H+ [cytoplasm] + L-serine [cytoplasm]. L-serine transport, encoded by AGP1 or GNP1 or AGP3 or GAP1 or DIP5 or TMS1.
- H+ [extracellular] + L-threonine [extracellular] ⇌ H+ [cytoplasm] + L-threonine [cytoplasm]. L-threonine transport, encoded by AGP1 or GNP1 or GAP1. PMID 9489675.
- H+ [extracellular] + L-tryptophan [extracellular] ⇌ H+ [cytoplasm] + L-tryptophan [cytoplasm]. L-tryptophan transport, encoded by BAP2 or TAT1 or BAP3 or GAP1 or TAT2. PMID 9573211.
- H+ [extracellular] + L-tyrosine [extracellular] ⇌ H+ [cytoplasm] + L-tyrosine [cytoplasm]. L-tyrosine transport, encoded by BAP2 or TAT1 or AGP1 or BAP3 or GAP1 or TAT2.
- H+ [extracellular] + L-valine [extracellular] ⇌ H+ [cytoplasm] + L-valine [cytoplasm]. L-valine transport, encoded by BAP2 or TAT1 or AGP1 or BAP3 or GAP1.
- (R)-pantothenate [extracellular] + H+ [extracellular] ⇌ (R)-pantothenate [cytoplasm] + H+ [cytoplasm]. pantothenate transport, encoded by FEN2.
- phenethyl acetate [cytoplasm] → phenethyl acetate [extracellular]. phenethyl acetate transport, no gene assigned. PMID 10653746.
- H+ [extracellular] + phosphate [extracellular] ⇌ H+ [cytoplasm] + phosphate [cytoplasm]. phosphate transport, encoded by PHO89 or PHO87 or PHO90 or PHO84 or PHO91.
- H+ [extracellular] + potassium [extracellular] ⇌ H+ [cytoplasm] + potassium [cytoplasm]. potassium transport, encoded by NHX1 or TRK1. PMID 3043197.
- H+ [cytoplasm] + putrescine [extracellular] ⇌ H+ [extracellular] + putrescine [cytoplasm]. putrescine transport, encoded by TPO1 or TPO4. PMID 9920864.
- H+ [extracellular] + S-adenosyl-L-methionine [extracellular] → H+ [cytoplasm] + S-adenosyl-L-methionine [cytoplasm]. S-adenosyl-L-methionine transport, encoded by SAM3.
- H+ [extracellular] + sodium [cytoplasm] ⇌ H+ [cytoplasm] + sodium [extracellular]. sodium proton antiporter, encoded by NHX1 or NHA1.
- H+ [cytoplasm] + spermidine [extracellular] ⇌ H+ [extracellular] + spermidine [cytoplasm]. spermidine transport, encoded by AGP2 or DUR3 or GAP1 or TPO1 or TPO4 or SAM3. PMID 17218313, 9920864.
- H+ [cytoplasm] + spermine [extracellular] ⇌ H+ [extracellular] + spermine [cytoplasm]. spermine transport, encoded by TPO2 or TPO1 or TPO4 or TPO3. PMID 9920864.
- sulphate [extracellular] → sulphate [cytoplasm]. sulfate uniport, encoded by SUL1 or SUL2.
- taurine [cytoplasm] ⇌ taurine [extracellular]. taurine transport, no gene assigned. PMID 8293962.
- H2O [extracellular] ⇌ H2O [cytoplasm]. water diffusion, encoded by AQY2 or AQY1. PMID 9765289.
- 2-isopropylmalate [cytoplasm] ⇌ 2-isopropylmalate [extracellular]. 2-isopropylmalate transport, no gene assigned.
- 2-methylbutanol [cytoplasm] ⇌ 2-methylbutanol [extracellular]. 2-methyl-1-butanol transport, no gene assigned.
- 2-methylbutanal [cytoplasm] ⇌ 2-methylbutanal [extracellular]. 2-methylbutanal transport, no gene assigned.
- isobutyraldehyde [cytoplasm] ⇌ isobutyraldehyde [extracellular]. 2-methylpropanal transport, no gene assigned.
- 2-phenylethanol [extracellular] ⇌ 2-phenylethanol [cytoplasm]. 2-phenylethanol transport, no gene assigned.
- (S)-3-methyl-2-oxopentanoate [extracellular] ⇌ (S)-3-methyl-2-oxopentanoate [cytoplasm]. 3-methyl-oxopentanoate trasport, no gene assigned.
- 3-methylbutanal [cytoplasm] ⇌ 3-methylbutanal [extracellular]. 3-methylbutanal transport, no gene assigned. MetaNetX ID curated (PR #220)
- 4-aminobenzoate [cytoplasm] ⇌ 4-aminobenzoate [extracellular]. 4-aminobenzoate transport, no gene assigned.
- 7,8-diaminononanoate [extracellular] ⇌ 7,8-diaminononanoate [cytoplasm]. 7,8-diaminononanoate transport, no gene assigned.
- acetaldehyde [extracellular] ⇌ acetaldehyde [cytoplasm]. acetaldehyde transport, no gene assigned.
- citrate [extracellular] ⇌ citrate [cytoplasm]. citrate transport, no gene assigned.
- CO2 [cytoplasm] ⇌ CO2 [extracellular]. CO2 transport, no gene assigned.
- alpha-D-glucosamine 6-phosphate [extracellular] ⇌ alpha-D-glucosamine 6-phosphate [cytoplasm]. D-glucosamine 6-phosphate uniport, no gene assigned.
- 2'-deoxyadenosine [extracellular] → 2'-deoxyadenosine [cytoplasm]. deoxyadenosine transport, no gene assigned.
- deoxycytidine [extracellular] → deoxycytidine [cytoplasm]. deoxycytidine transport, no gene assigned.
- 2'-deoxyguanosine [extracellular] → 2'-deoxyguanosine [cytoplasm]. deoxyguanosine transport, no gene assigned.
- 2'-deoxyinosine [extracellular] → 2'-deoxyinosine [cytoplasm]. deoxyinosine transport, no gene assigned.
- dTTP [extracellular] ⇌ dTTP [cytoplasm]. dTTP uniport, no gene assigned.
- ethanol [cytoplasm] ⇌ ethanol [extracellular]. ethanol transport, no gene assigned.
- myristate [extracellular] ⇌ myristate [cytoplasm]. myristate (n-C14:0) transport, no gene assigned.
- fumarate [extracellular] ⇌ fumarate [cytoplasm]. formate transport, no gene assigned.
- glycolaldehyde [extracellular] ⇌ glycolaldehyde [cytoplasm]. glycoaldehyde transport, no gene assigned.
- guanosine [extracellular] → guanosine [cytoplasm]. guanosine transport, no gene assigned.
- H+ [extracellular] → H+ [cytoplasm]. H+ diffusion, no gene assigned.
- hypoxanthine [extracellular] ⇌ hypoxanthine [cytoplasm]. hypoxanthine transport, no gene assigned.
- indol-3-ylacetaldehyde [cytoplasm] ⇌ indol-3-ylacetaldehyde [extracellular]. indole-3-acetaldehyde transport, no gene assigned.
- inosine [extracellular] → inosine [cytoplasm]. inosine transport, no gene assigned.
- isoamylol [cytoplasm] ⇌ isoamylol [extracellular]. isoamyl alcohol transport, no gene assigned.
- isobutanol [cytoplasm] ⇌ isobutanol [extracellular]. isobutyl alcohol transport, no gene assigned.
- L-arabinitol [extracellular] ⇌ L-arabinitol [cytoplasm]. L-arabinitol transport, no gene assigned.
- L-homoserine [extracellular] ⇌ L-homoserine [cytoplasm]. L-homoserine transport, no gene assigned.
- (S)-malate [extracellular] ⇌ (S)-malate [cytoplasm]. L-malate transport, no gene assigned.
- (S)-malate [extracellular] + 2-oxoglutarate [cytoplasm] ⇌ (S)-malate [cytoplasm] + 2-oxoglutarate [extracellular]. alpha-ketoglutarate/malate transporter, no gene assigned.
- 2-oxoglutarate [extracellular] ⇌ 2-oxoglutarate [cytoplasm]. 2-oxoglutarate transport, no gene assigned.
- L-sorbose [extracellular] ⇌ L-sorbose [cytoplasm]. L-sorbose transport, encoded by HXT15 or HXT7 or HXT6 or HXT3 or HXT13 or HXT10 or HXT4 or HXT5 or HXT8 or HXT9 or HXT16 or HXT17 or HXT11.
- NMN [extracellular] → NMN [cytoplasm]. NMN transport, no gene assigned.
- oxygen [extracellular] ⇌ oxygen [cytoplasm]. O2 transport, no gene assigned.
- oxaloacetate [cytoplasm] ⇌ oxaloacetate [extracellular]. oxaloacetate transport, no gene assigned.
- adenosine 3',5'-bismonophosphate [extracellular] ⇌ adenosine 3',5'-bismonophosphate [cytoplasm]. PAP uniport, no gene assigned.
- phenylacetaldehyde [cytoplasm] ⇌ phenylacetaldehyde [extracellular]. phenylacetaldehyde transport, no gene assigned.
- succinate [extracellular] ⇌ succinate [cytoplasm]. succinate transport, no gene assigned.
- thymidine [extracellular] ⇌ thymidine [cytoplasm]. thymidine transport, no gene assigned.
- tryptophol [cytoplasm] ⇌ tryptophol [extracellular]. tryptophol transport, no gene assigned.
- 9H-xanthine [extracellular] ⇌ 9H-xanthine [cytoplasm]. xanthine transport, no gene assigned.
- xanthosine [extracellular] → xanthosine [cytoplasm]. xanthosine transport, no gene assigned.
- xylitol [extracellular] ⇌ xylitol [cytoplasm]. xylitol transport, encoded by HXT15 or FPS1.
- 14-demethyllanosterol [extracellular] ⇌ 14-demethyllanosterol [cytoplasm]. 14-demethyllanosterol transport, no gene assigned.
- ergosta-5,7,22,24(28)-tetraen-3beta-ol [extracellular] ⇌ ergosta-5,7,22,24(28)-tetraen-3beta-ol [cytoplasm]. ergosta-5,7,22,24(28)-tetraen-3beta-ol transport, no gene assigned.
- octanoate [extracellular] ⇌ octanoate [cytoplasm]. octanoate (n-C8:0) transport, no gene assigned.
- decanoate [extracellular] ⇌ decanoate [cytoplasm]. decanoate (n-C10:0) transport, no gene assigned.
- ATP [cytoplasm] + H2O [cytoplasm] + sodium [cytoplasm] → ADP [cytoplasm] + H+ [cytoplasm] + phosphate [cytoplasm] + sodium [extracellular]. Sodium transport ATPase 5 (EC 3.6.3.7), encoded by ENA5 or ENA2 or ENA1. added after new annotation (PR #142)
- ATP [cytoplasm] + H2O [cytoplasm] + sterols [extracellular] ⇌ ADP [cytoplasm] + H+ [cytoplasm] + phosphate [cytoplasm] + sterols [cytoplasm]. Broad-range acid phosphatase DET1 (EC 3.1.3.-) (Decreased ergosterol transport protein 1), encoded by DET1 or YOL075C. added after new annotation (PR #142)
- glycerol 2-phosphate(2-) [extracellular] ⇌ glycerol 2-phosphate(2-) [cytoplasm]. glycerol 2-phosphate(2-) transport, no gene assigned. added after the Biolog update (PR #149); bigg:GLYC2Ptex;glycerol 2-phosphate(2-)_P Source | MetaNetX ID curated (PR #220)
- H+ [extracellular] + O-phospho-L-threonine [extracellular] ⇌ H+ [cytoplasm] + O-phospho-L-threonine [cytoplasm]. L-Threonine phosphate transport in via proton symport, no gene assigned. added after the Biolog update (PR #149); seed:rxn11407;O-phospho-L-threonine_P Source
- H+ [extracellular] + guanosine 2'-monophosphate [extracellular] ⇌ H+ [cytoplasm] + guanosine 2'-monophosphate [cytoplasm]. Guanosine transport via proton symport, no gene assigned. added after the Biolog update (PR #149); guanosine 2'-monophosphate_P Source
- H+ [extracellular] + 3'-GMP [extracellular] ⇌ H+ [cytoplasm] + 3'-GMP [cytoplasm]. Guanosine transport via proton symport(for 3'-GMP), no gene assigned. added after the Biolog update (PR #149); 3'-GMP_P Source
- H+ [extracellular] + 2-phosphoglycolate [extracellular] ⇌ H+ [cytoplasm] + 2-phosphoglycolate [cytoplasm]. 2-Phosphoglycolate transport in/out via proton symport, no gene assigned. added after the Biolog update (PR #149); seed:rxn05473;2-phosphoglycolate_P Source
- cysteamine S-phosphate [extracellular] ⇌ cysteamine S-phosphate [cytoplasm]. cysteamine S-phosphate transport via proton symport, no gene assigned. added after the Biolog update (PR #149); cysteamine S-phosphate_P Source
- H+ [extracellular] + 2-aminobutanoate [extracellular] ⇌ H+ [cytoplasm] + 2-aminobutanoate [cytoplasm]. 2-aminobutyrate transport, no gene assigned. added after the Biolog update (PR #149); 2-aminobutanoate_N Source
- H+ [extracellular] + uridine 2'-phosphate [extracellular] ⇌ H+ [cytoplasm] + uridine 2'-phosphate [cytoplasm]. Uridine 2'-phosphate transport in via proton symport, no gene assigned. added after the Biolog update (PR #149); seed:rxn11403;uridine 2'-phosphate_P Source
- H+ [extracellular] + 3'-UMP [extracellular] ⇌ H+ [cytoplasm] + 3'-UMP [cytoplasm]. 3'-UMP transport in via proton symport, no gene assigned. added after the Biolog update (PR #149); seed:rxn05480;3'-UMP_P Source
- H+ [extracellular] + N-phosphocreatine [extracellular] ⇌ H+ [cytoplasm] + N-phosphocreatine [cytoplasm]. N-phosphocreatine transport, no gene assigned. added after the Biolog update (PR #149); N-phosphocreatine_P Source
- H+ [extracellular] + creatinine [extracellular] ⇌ H+ [cytoplasm] + creatinine [cytoplasm]. creatinine transport, no gene assigned. added after the Biolog update (PR #149); N-phosphocreatine_P Source
- H+ [extracellular] + N(omega)-phospho-L-arginine [extracellular] ⇌ H+ [cytoplasm] + N(omega)-phospho-L-arginine [cytoplasm]. L-arginine phosphate transport in/out via proton symport, no gene assigned. added after the Biolog update (PR #149); seed:rxn05502;N(omega)-phospho-L-arginine_P Source
- H+ [extracellular] + triphosphate [extracellular] ⇌ H+ [cytoplasm] + triphosphate [cytoplasm]. Tripolyphosphate transport in via proton symport, no gene assigned. added after the Biolog update (PR #149); seed:rxn05717;triphosphate_P Source
- H+ [extracellular] + cytidine 2'-phosphate [extracellular] ⇌ H+ [cytoplasm] + cytidine 2'-phosphate [cytoplasm]. Cytidine- 2'- Monophosphate transport in via proton symport, no gene assigned. added after the Biolog update (PR #149); seed:rxn05724;cytidine 2'-phosphate_P Source
- H+ [extracellular] + 2',3'-cyclic UMP [extracellular] ⇌ H+ [cytoplasm] + 2',3'-cyclic UMP [cytoplasm]. 2',3'-Cyclic UMP transport in via proton symport, no gene assigned. added after the Biolog update (PR #149); seed:rxn11402;2',3'-cyclic UMP_P Source
- H+ [extracellular] + 3-sulfino-L-alanine [extracellular] ⇌ H+ [cytoplasm] + 3-sulfino-L-alanine [cytoplasm]. 3-Sulfino-L-alanine transport via proton antiport, no gene assigned. added after the Biolog update (PR #149); seed:rxn12567;3-sulfino-L-alanine_S Source
- 3'-AMP [extracellular] ⇌ 3'-AMP [cytoplasm]. 3AMP transport via diffusion (extracellular to periplasm), no gene assigned. added after the Biolog update (PR #149); seed:rxn07973;3'-AMP_P Source
- H+ [extracellular] + 6-O-alpha-D-glucopyranosyl-D-fructofuranose [extracellular] ⇌ H+ [cytoplasm] + 6-O-alpha-D-glucopyranosyl-D-fructofuranose [cytoplasm]. Palatinose transport in via proton symport, no gene assigned. added after the Biolog update (PR #149); seed:rxn05629;6-O-alpha-D-glucopyranosyl-D-fructofuranose_C Source
- H+ [extracellular] + N-acetyl-L-cysteine [extracellular] ⇌ H+ [cytoplasm] + N-acetyl-L-cysteine [cytoplasm]. Acetylcysteine transport via proton symport, no gene assigned. added after the Biolog update (PR #149); seed:rxn12528;N-acetyl-L-cysteine_S Source
- tetrathionate [extracellular] ⇌ tetrathionate [cytoplasm]. etrathionate transport via diffusion, no gene assigned. added after the Biolog update (PR #149); bigg:TETtex;tetrathionate_S Source
- H+ [extracellular] + 5-dehydro-D-gluconate [extracellular] ⇌ H+ [cytoplasm] + 5-dehydro-D-gluconate [cytoplasm]. 5-Dehydro-D-gluconate transport via proton symport, no gene assigned. added after the Biolog update (PR #149); rhea:28819;5-dehydro-D-gluconate_C Source
- H+ [extracellular] + 2',3'-cyclic CMP [extracellular] ⇌ H+ [cytoplasm] + 2',3'-cyclic CMP [cytoplasm]. 2',3'-Cyclic CMP transport in via proton symport, no gene assigned. added after the Biolog update (PR #149); seed:rxn11401;2',3'-cyclic CMP_P Source
- methanol [cytoplasm] → methanol [extracellular]. Methanol diffusion, no gene assigned. added after the Biolog update (PR #149); rhea:34871;methyl alpha-D-glucopyranoside_C Source
- H+ [extracellular] + methyl alpha-D-glucopyranoside [extracellular] ⇌ H+ [cytoplasm] + methyl alpha-D-glucopyranoside [cytoplasm]. alpha-Methyl-D-glucoside transport via proton symport, no gene assigned. added after the Biolog update (PR #149); seed:rxn12524;methyl alpha-D-glucopyranoside_C Source | MetaNetX ID curated (PR #220)
- D-tagatose [extracellular] ⇌ D-tagatose [cytoplasm]. D-tagatose uptake via diffusion, encoded by HXT15 or HXT7 or HXT6 or HXT3 or HXT13 or HXT10 or HXT4 or HXT1 or HXT5 or HXT8 or HXT9 or HXT16 or HXT2 or HXT17 or HXT11. added after the Biolog update (PR #149); D-tagatose_C Source
- glycerol 1-phosphate [extracellular] ⇌ glycerol 1-phosphate [cytoplasm]. glycerol 1-phosphate transport, no gene assigned. added after the Biolog update (PR #149); glycerol 1-phosphate_P Source
- H+ [extracellular] + O-phosphonatooxy-D-serine(2-) [extracellular] ⇌ H+ [cytoplasm] + O-phosphonatooxy-D-serine(2-) [cytoplasm]. D-O-Phosphoserine transport in/out via proton symport, no gene assigned. added after the Biolog update (PR #149); seed:rxn05639;O-phosphonatooxy-D-serine(2-)_P Source
- H+ [extracellular] + L-cysteate [extracellular] ⇌ H+ [cytoplasm] + L-cysteate [cytoplasm]. L-Cysteate transport via proton symport, no gene assigned. added after the Biolog update (PR #149); seed:rxn12602;L-cysteate_S Source
- H+ [extracellular] + 2-hydroxyethane-1-sulfonate [extracellular] ⇌ H+ [cytoplasm] + 2-hydroxyethane-1-sulfonate [cytoplasm]. 2-Hydroxyethanesulfonate transport via proton symport, no gene assigned. added after the Biolog update (PR #149); seed:rxn12535;2-hydroxyethane-1-sulfonate_S Source
- H+ [extracellular] + 3-oxalomalate(3-) [extracellular] ⇌ H+ [cytoplasm] + 3-oxalomalate(3-) [cytoplasm]. 3-Oxalomalate transport via proton symport, no gene assigned. added after the Biolog update (PR #149); seed:rxn12545;3-oxalomalate(3-)_C Source
- H+ [extracellular] + N(alpha)-acetyl-L-methionine [extracellular] ⇌ H+ [cytoplasm] + N(alpha)-acetyl-L-methionine [cytoplasm]. N-Acetylmethionine transport via proton symport, no gene assigned. added after the Biolog update (PR #149); seed:rxn12570;N(alpha)-acetyl-L-methionine_S Source
- H+ [extracellular] + O(4)-phospho-L-tyrosine [extracellular] ⇌ H+ [cytoplasm] + O(4)-phospho-L-tyrosine [cytoplasm]. Phosphotyrosine transport via proton symport, no gene assigned. added after the Biolog update (PR #149); seed:rxn12580;O(4)-phospho-L-tyrosine_P Source
- thymidine 3'-monophosphate [extracellular] ⇌ thymidine 3'-monophosphate [cytoplasm]. thymidine 3-monophosphate transport, no gene assigned. added after the Biolog update (PR #149); thymidine 3'-monophosphate_P Source
- thymidine 5'-monophosphate [extracellular] ⇌ thymidine 5'-monophosphate [cytoplasm]. thymidine 5-monophosphate transport, no gene assigned. added after the Biolog update (PR #149); thymidine 5'-monophosphate_P Source
- 2',3'-cyclic GMP [extracellular] ⇌ 2',3'-cyclic GMP [cytoplasm]. 23cGMP transport via diffusion (extracellular to periplasm), no gene assigned. added after the Biolog update (PR #149); seed:rxn07927;2',3'-cyclic GMP_P Source
- H+ [extracellular] + 2-phospho-D-glyceric acid [extracellular] ⇌ 2-phospho-D-glyceric acid [cytoplasm] + H+ [cytoplasm]. D-Glycerate 2-phosphate transport in/out via proton symport, no gene assigned. added after the Biolog update (PR #149); seed:rxn05474;2-phospho-D-glyceric acid_P Source
- H+ [extracellular] + 3-phosphonato-D-glycerate(3-) [extracellular] ⇌ 3-phosphonato-D-glycerate(3-) [cytoplasm] + H+ [cytoplasm]. 3-Phospho-D-glycerate transport in/out via proton symport, no gene assigned. added after the Biolog update (PR #149); seed:rxn05479;3-phosphonato-D-glycerate(3-)_P Source
- D-glucose 1-phosphate [extracellular] ⇌ D-glucose 1-phosphate [cytoplasm]. D-glucose 1-phosphate transport via diffusion, no gene assigned. added after the Biolog update (PR #149); seed:rxn08545;D-glucose 1-phosphate_P Source
- carbamoyl phosphate [extracellular] ⇌ carbamoyl phosphate [cytoplasm]. carbamoyl phosphate nuclear transport via diffusion, no gene assigned. added after the Biolog update (PR #149); seed:rxn09823;carbamoyl phosphate_P Source
- H+ [extracellular] + 3-phospho-serine [extracellular] ⇌ 3-phospho-serine [cytoplasm] + H+ [cytoplasm]. O-Phospho-L-serine transport in via proton symport, no gene assigned. added after the Biolog update (PR #149); seed:rxn05640;3-phospho-serine_P Source
- H+ [extracellular] + GMP [extracellular] ⇌ GMP [cytoplasm] + H+ [cytoplasm]. GMP transport via proton symport, no gene assigned. added after the Biolog update (PR #149); seed:rxn05471;GMP_P Source
- myo-inositol hexakisphosphate [extracellular] ⇌ myo-inositol hexakisphosphate [cytoplasm]. myo-inositol phosphate transport via diffusion (extracellular to periplasm), no gene assigned. added after the Biolog update (PR #149); seed:rxn08925;myo-inositol hexakisphosphate_P Source
- D-glucose 6-phosphate [extracellular] ⇌ D-glucose 6-phosphate [cytoplasm]. D-glucose 6-phosphate transport, no gene assigned. added after the Biolog update (PR #149); bigg:G6Ptex;D-glucose 6-phosphate_P Source | MetaNetX ID curated (PR #220)
- UMP [extracellular] ⇌ UMP [cytoplasm]. UMP transport, no gene assigned. added after the Biolog update (PR #149); rhea:27926;UMP_P Source
- H+ [extracellular] + phosphoenolpyruvate [extracellular] ⇌ H+ [cytoplasm] + phosphoenolpyruvate [cytoplasm]. Phosphoenolpyruvate transport in via proton symport, no gene assigned. added after the Biolog update (PR #149); seed:rxn05630;phosphoenolpyruvate_P Source
- D-mannose 6-phosphate [extracellular] ⇌ D-mannose 6-phosphate [cytoplasm]. Mannose 6-phosphate transport via diffusion (extracellular to periplasm), no gene assigned. added after the Biolog update (PR #149); seed:rxn08880;D-mannose 6-phosphate_P Source
- H+ [extracellular] + O-phosphoethanolamine [extracellular] ⇌ H+ [cytoplasm] + O-phosphoethanolamine [cytoplasm]. O-Phosphoryl-Ethanolamine transport in via proton symport, encoded by DNF2. added after the Biolog update (PR #149); seed:rxn05716;O-phosphoethanolamine_P Source
- H+ [extracellular] + 6-phospho-D-gluconate [extracellular] ⇌ 6-phospho-D-gluconate [cytoplasm] + H+ [cytoplasm]. 6-Phospho-D-gluconate transport in/out via proton symport, no gene assigned. added after the Biolog update (PR #149); seed:rxn05482;6-phospho-D-gluconate_P Source
- H+ [extracellular] + D-mannose 1-phosphate [extracellular] ⇌ D-mannose 1-phosphate [cytoplasm] + H+ [cytoplasm]. MAN1P transport in/out via proton symport, no gene assigned. added after the Biolog update (PR #149); seed:rxn05609;D-mannose 1-phosphate_P Source
- 2 H+ [extracellular] + diphosphate [extracellular] ⇌ diphosphate [cytoplasm] + 2 H+ [cytoplasm]. Pyrophosphate transport in via proton symport, no gene assigned. added after the Biolog update (PR #149); seed:rxn11395;diphosphate_P Source
- choline phosphate [extracellular] ⇌ choline phosphate [cytoplasm]. Choline phosphate intracellular transport, no gene assigned. added after the Biolog update (PR #149); choline phosphate_P Source
- thiosulfate [extracellular] ⇌ thiosulfate [cytoplasm]. thiosulfate transport, no gene assigned. added after the Biolog update (PR #149); rhea:32807;thiosulfate_S Source
- H+ [extracellular] + AMP [extracellular] ⇌ AMP [cytoplasm] + H+ [cytoplasm]. AMP transport in/out via proton symport, no gene assigned. added after the Biolog update (PR #149); seed:rxn05497;AMP_P Source
- 2',3'-cyclic AMP [extracellular] ⇌ 2',3'-cyclic AMP [cytoplasm]. 23cAMP transport via diffusion (extracellular to periplasm), no gene assigned. added after the Biolog update (PR #149); seed:rxn07925;2',3'-cyclic AMP_P Source
- H+ [extracellular] + adenosine 2'-phosphate [extracellular] ⇌ adenosine 2'-phosphate [cytoplasm] + H+ [cytoplasm]. Adenosine- 2'-Monophosphate transport in via proton symport, no gene assigned. added after the Biolog update (PR #149); seed:rxn05721;CMP_P Source
- H+ [extracellular] + CMP [extracellular] ⇌ CMP [cytoplasm] + H+ [cytoplasm]. CMP transport in/out via proton symport, no gene assigned. added after the Biolog update (PR #149); seed:rxn05525;CMP_P Source
- D-Glucosamine [extracellular] ⇌ D-Glucosamine [cytoplasm]. D-glucosamine transport via diffusion (extracellular to periplasm), no gene assigned. added after the Biolog update (PR #149); seed:rxn08593;D-Glucosamine_C Source
- glycerone [extracellular] ⇌ glycerone [cytoplasm]. Dihydroxyacetone transport via facilitated diffusion, no gene assigned. added after the Biolog update (PR #149); seed:rxn05532;glycerone_C Source
- N-acetyl-L-glutamate [extracellular] ⇌ N-acetyl-L-glutamate [cytoplasm]. N-acetyl-L-glutamate transport, no gene assigned. added after the Biolog update (PR #149); N-acetyl-L-glutamate_N Source
- H+ [extracellular] + lipoamide [extracellular] ⇌ H+ [cytoplasm] + lipoamide [cytoplasm]. Lipoamide transport via proton symport, no gene assigned. added after the Biolog update (PR #149); seed:rxn12577;lipoamide_S Source
- L-Methionine S-oxide [extracellular] ⇌ L-Methionine S-oxide [cytoplasm]. L-methionine S-oxide transport via diffusion (extracellular), no gene assigned. added after the Biolog update (PR #149); seed:rxn08915;L-Methionine S-oxide_S Source
- H+ [extracellular] + cysteamine [extracellular] ⇌ H+ [cytoplasm] + cysteamine [cytoplasm]. Cysteamine transport via proton antiport, no gene assigned. added after the Biolog update (PR #149); seed:rxn12622;cysteamine S-phosphate_P Source
- H+ [extracellular] + Ca(2+) [extracellular] ⇌ H+ [cytoplasm] + Ca(2+) [cytoplasm]. Ca(2+) transport, encoded by SMF1. added for BiomassUpdate (PR #174)
- chloride [extracellular] ⇌ chloride [cytoplasm]. chloride transport, encoded by BOR1. added for BiomassUpdate (PR #174)
- H+ [extracellular] + Cu2(+) [extracellular] ⇌ H+ [cytoplasm] + Cu2(+) [cytoplasm]. Cu2(+) transport, encoded by SMF1. added for BiomassUpdate (PR #174)
- H+ [extracellular] + Mn(2+) [extracellular] ⇌ H+ [cytoplasm] + Mn(2+) [cytoplasm]. Mn(2+) transport, encoded by ALR1. added for BiomassUpdate (PR #174)
- H+ [extracellular] + Zn(2+) [extracellular] ⇌ H+ [cytoplasm] + Zn(2+) [cytoplasm]. Zn(2+) transport, encoded by ZRT1 or ZRT2. added for BiomassUpdate (PR #174)
- H+ [extracellular] + Mg(2+) [extracellular] ⇌ H+ [cytoplasm] + Mg(2+) [cytoplasm]. Mg(2+) transport, encoded by HIP1 or ALR1. added for BiomassUpdate (PR #174)
- ethyl hexanoate [cytoplasm] ⇌ ethyl hexanoate [extracellular]. ethyl hexanoate transport, no gene assigned. added for FA ester pathways (PR #190)
- ethyl octanoate [cytoplasm] ⇌ ethyl octanoate [extracellular]. ethyl octanoate transport, no gene assigned. added for FA ester pathways (PR #190)
- ethyl butanoate [cytoplasm] ⇌ ethyl butanoate [extracellular]. ethyl butanoate transport, no gene assigned. added for FA ester pathways (PR #190)
- hexyl acetate [cytoplasm] → hexyl acetate [extracellular]. hexyl acetate transport, no gene assigned. added for FA ester pathways (PR #190)
- ethyl decanoate [cytoplasm] → ethyl decanoate [extracellular]. ethyl decanoate transport, no gene assigned. added for FA ester pathways (PR #190)
- propanal [cytoplasm] ⇌ propanal [extracellular]. propanal transport, cytosol, no gene assigned. added for FA ester pathways (PR #190)
- propanol [cytoplasm] ⇌ propanol [extracellular]. 1-propyl alcohol transport, cytosol, no gene assigned. added for FA ester pathways (PR #190)
- methional [cytoplasm] ⇌ methional [extracellular]. methional transport, cytosol, no gene assigned. added for FA ester pathways (PR #190)
- methionol [cytoplasm] ⇌ methionol [extracellular]. methionol transport, cytosol, no gene assigned. added for FA ester pathways (PR #190)
- (4-hydroxyphenyl)acetaldehyde [cytoplasm] ⇌ (4-hydroxyphenyl)acetaldehyde [extracellular]. (4-hydroxyphenyl)acetaldehyde transport, cytosol, no gene assigned. added for FA ester pathways (PR #190)
- tyrosol [cytoplasm] ⇌ tyrosol [extracellular]. tyrosol transport, cytosol, no gene assigned. added for FA ester pathways (PR #190)
- tyrosyl acetate [cytoplasm] → tyrosyl acetate [extracellular]. tyrosyl acetate transport, no gene assigned. added for FA ester pathways (PR #190)
- methionyl acetate [cytoplasm] → methionyl acetate [extracellular]. methionyl acetate transport, no gene assigned. added for FA ester pathways (PR #190)
- propyl acetate [cytoplasm] → propyl acetate [extracellular]. propyl acetate transport, no gene assigned. added for FA ester pathways (PR #190)
- ethyl (2S)-lactate [cytoplasm] ⇌ ethyl (2S)-lactate [extracellular]. ethyl-(2S)-lactate transport, no gene assigned. Volatile esters and polyphosphate curation (PR #337)
- ethyl (2R)-lactate [cytoplasm] ⇌ ethyl (2R)-lactate [extracellular]. ethyl-(2R)-lactate transport, no gene assigned. Volatile esters and polyphosphate curation (PR #337)
- diethyl succinate [cytoplasm] ⇌ diethyl succinate [extracellular]. diethyl-succinate transport, no gene assigned. Volatile esters and polyphosphate curation (PR #337)
- monoethyl succinate [cytoplasm] ⇌ monoethyl succinate [extracellular]. monoethyl-succinate transport, no gene assigned. Volatile esters and polyphosphate curation (PR #337)
- ethyl benzoate [cytoplasm] ⇌ ethyl benzoate [extracellular]. ethyl-benzoate transport, no gene assigned. Volatile esters and polyphosphate curation (PR #337)
- ethyl pyruvate [cytoplasm] ⇌ ethyl pyruvate [extracellular]. ethyl-pyruvate transport, no gene assigned. Volatile esters and polyphosphate curation (PR #337)
- benzyl acetate [cytoplasm] ⇌ benzyl acetate [extracellular]. benzyl-acetate transport, no gene assigned. Volatile esters and polyphosphate curation (PR #337)
- ethyl isobutyrate [cytoplasm] ⇌ ethyl isobutyrate [extracellular]. ethyl-isobutyrate transport, no gene assigned. Volatile esters and polyphosphate curation (PR #337)
- ethyl 2-methylbutyrate [cytoplasm] ⇌ ethyl 2-methylbutyrate [extracellular]. ethyl-2-methylbutyrate transport, no gene assigned. Volatile esters and polyphosphate curation (PR #337)
- choline [extracellular] + H+ [extracellular] → choline [cytoplasm] + H+ [cytoplasm]. choline transport, encoded by HNM1.
- choline [cytoplasm] ⇌ choline [extracellular]. Protein PNS1 (pH nine-sensitive protein 1), encoded by PNS1. added after new annotation (PR #142)
- glycerol [extracellular] + H+ [extracellular] → glycerol [cytoplasm] + H+ [cytoplasm]. glycerol transport, encoded by STL1 or GUP1 or GUP2. PMID 15703210, 21623372.
- glycerol [cytoplasm] → glycerol [extracellular]. glycerol transport via channel, encoded by AQY3 or FPS1.